AGORA 1.03 Bacteroides dorei DSM 17855: Fructose and mannose metabolism
Organism: Bacteroides dorei DSM 17855
13 reactions and 15 genes.

1. D-Fructose 1-Phosphate D-Glyceraldehyde-3-Phosphate-Lyase (FBA2), EC 4.1.2.13
   D-Fructose 1-phosphate ⇌ Dihydroxyacetone phosphate + D-Glyceraldehyde  (cytosol)
   Genes: 483217.6.peg.263

2. Rhamnulose-1-phosphate aldolase (RMPA), EC 4.1.2.19
   L-Rhamnulose 1-phosphate ⇌ Dihydroxyacetone phosphate + (S)-lactaldehyde  (cytosol)
   Genes: 483217.6.peg.1032

3. L-fucose isomerase (FCI), EC 5.3.1.3
   L-fucose ⇌ L-fuculose  (cytosol)
   Genes: 483217.6.peg.1641

4. GDP-L-Fucose Synthase (GFUCS), EC 1.1.1.271
   GDP-4-dehydro-6-deoxy-alpha-D-mannose(2-) + H+ + NADPH → GDP-L-fucose(2-) + NADP+  (cytosol)
   Genes: 483217.6.peg.3924 or 483217.6.peg.820

5. Hexokinase (D-Mannose:ATP) (HEX4), EC 2.7.1.1, 2.7.1.7
   ATP + D-Mannose → ADP + H+ + D-Mannose 6-phosphate  (cytosol)

6. Mannose-6-Phosphate Isomerase (MAN6PI), EC 5.3.1.8
   D-Mannose 6-phosphate ⇌ D-Fructose 6-phosphate  (cytosol)
   Genes: 483217.6.peg.2940

7. Phosphomannomutase (PMANM), EC 5.4.2.8
   D-Mannose 1-phosphate ⇌ D-Mannose 6-phosphate  (cytosol)
   Genes: 483217.6.peg.516

8. Mannose-1-Phosphate Guanylyltransferase (GDP) (MAN1PT2), EC 2.7.7.22
   GDP + H+ + D-Mannose 1-phosphate → GDP-alpha-D-mannose(2-) + phosphate  (cytosol)
   Genes: 483217.6.peg.3923 or 483217.6.peg.818

9. L-rhamnose isomerase (RMI), EC 5.3.1.14
   L-Rhamnose ⇌ L-Rhamnulose  (cytosol)
   Genes: 483217.6.peg.1034

10. rhamnulokinase (RMK), EC 2.7.1.5
   ATP + L-Rhamnulose → ADP + H+ + L-Rhamnulose 1-phosphate  (cytosol)
   Genes: 483217.6.peg.1035

11. D-Sorbitol Dehydrogenase (D-Fructose Producing) (SBTD_D2), EC 1.1.1.14, 1.1.1.15
   NAD+ + D-glucitol → D-Fructose + H+ + NADH  (cytosol)
   Genes: 483217.6.peg.290

12. Hexokinase (D-Fructose:ATP) (HEX7), EC 2.7.1.1, 2.7.1.4
   ATP + D-Fructose → ADP + D-Fructose 6-phosphate + H+  (cytosol)
   Genes: 483217.6.peg.1521 or 483217.6.peg.257

13. xylose isomerase (XYLI2), EC 5.3.1.5
   D-glucose ⇌ D-Fructose  (cytosol)
   Genes: 483217.6.peg.811

Genes: 483217.6.peg.263, 483217.6.peg.1641, 483217.6.peg.3924, 483217.6.peg.820, 483217.6.peg.1521, 483217.6.peg.257, 483217.6.peg.3923, 483217.6.peg.818, 483217.6.peg.2940, 483217.6.peg.516, 483217.6.peg.1034, 483217.6.peg.1035, 483217.6.peg.1032, 483217.6.peg.290, 483217.6.peg.811